One subsystem of AGORA2 Capnocytophaga sp oral taxon 332 str F0381, a genome-scale metabolic model of Capnocytophaga sp oral taxon 332 str F0381, version 2.01: 12 reactions and 11 genes.

- Acetyl-CoA + Carboxybiotin-carboxyl-carrier protein => Holocarboxylase (biotin covalent bound to Lys residue of apoC) + Malonyl-CoA in the cytosol. Acetyl-CoA:carbon-dioxide ligase (ADP-forming) (EC 6.4.1.2), encoded by HMPREF9075_RS05045 and HMPREF9075_RS03540.
- CO2 + NADH + Succinyl-CoA => 2-Oxoglutarate + CoA + NAD+ in the cytosol. 2-Oxogluterate synthase (EC 1.2.4.2, 1.8.1.4, 2.3.1.61), encoded by HMPREF9075_RS05625 or HMPREF9075_RS11220 or HMPREF9075_RS05620.
- 2 Ferricytochrome c + D-lactate => 2 Ferrocytochrome C + 2 H+ + Pyruvate in the cytosol. D-Lactate dehydrogenase irreversible (EC 1.1.2.4, 1.1.2.5), encoded by HMPREF9075_RS05435.
- D-lactate + NAD+ <=> H+ + NADH + Pyruvate in the cytosol. D-Lactate Dehydrogenase (EC 1.1.1.28), encoded by HMPREF9075_RS05435.
- H2O + Pyruvate + Ubiquinone-8 => Acetate + CO2 + Ubiquinol-8 in the cytosol. pyruvate oxidase (EC 1.2.2.2), encoded by HMPREF9075_RS07205.
- Acetate + ATP <=> Acetyl phosphate + ADP in the cytosol. acetate kinase (EC 2.7.2.1), encoded by HMPREF9075_RS00325.
- Acetyl-CoA + phosphate <=> Acetyl phosphate + CoA in the cytosol. phosphotransacetylase (EC 2.3.1.8), encoded by HMPREF9075_RS00330.
- D-lactate + Ubiquinone-8 => Pyruvate + Ubiquinol-8 in the cytosol. D-lactate dehydrogenase (EC 1.1.2.4), encoded by HMPREF9075_RS05435.
- 2 Ferricytochrome c + L-lactate => 2 Ferrocytochrome C + 2 H+ + Pyruvate in the cytosol. L-Lactate dehydrogenase, irreversible, encoded by HMPREF9075_RS05690.
- L-lactate + Ubiquinone-8 => Pyruvate + Ubiquinol-8 in the cytosol. L-Lactate dehydrogenase (ubiquinone) (EC 1.1.2.3), encoded by HMPREF9075_RS05690.
- L-lactate + Menaquinone 8 => Menaquinol 8 + Pyruvate in the cytosol. L-Lactate dehydrogenase (menaquinone) (EC 1.1.2.3), encoded by HMPREF9075_RS05690.
- L-malate + NADP+ => CO2 + NADPH + Pyruvate in the cytosol. Malic Enzyme (NADP) (EC 1.1.1.40), encoded by HMPREF9075_RS12425.

Genes: HMPREF9075_RS05045, HMPREF9075_RS03540, HMPREF9075_RS00325, HMPREF9075_RS05625, HMPREF9075_RS11220, HMPREF9075_RS05620, HMPREF9075_RS05435, HMPREF9075_RS05690, HMPREF9075_RS12425, HMPREF9075_RS07205, HMPREF9075_RS00330

Subsystem: Pyruvate metabolism